Tyrosine metabolism in Lactobacillus acidophilus CFH
Subsystem of Lactobacillus acidophilus CFH (Tjmoutinho/Lactobacillus), a genome-scale metabolic model of Lactobacillus acidophilus CFH. It holds 4 reactions and 4 genes.
The model file names no subsystems; reactions are grouped by the subsystem or pathway that their identifiers have in BiGG, VMH, KEGG or MetaCyc, so a group may be only a fragment of its pathway.

1. L-tyrosine carboxy-lyase (tyramine-forming) (rxn00529_c), EC 4.1.1.25, 4.1.1.28
   H+ + L-Tyrosine → CO2 + Tyramine  (cytosol)
   Genes: 1421011_._4_._peg_._428

2. 3,4-Dihydroxy-L-phenylalanine carboxy-lyase (rxn01499_c), EC 4.1.1.25, 4.1.1.28
   H+ + L-Dopa ⇌ CO2 + Dopamine  (cytosol)
   Genes: 1421011_._4_._peg_._428

3. 4-Hydroxyphenylpyruvate:oxygen oxidoreductase (decarboxylating) (rxn00033_c), EC 1.2.3.13
   O2 + 2 p-hydroxyphenylpyruvate ⇌ 2 CO2 + 2 4-Hydroxyphenylacetate  (cytosol)
   Genes: 1421011_._4_._peg_._504

4. 3,4-Dihydroxyphenylethyleneglycol:NAD+ oxidoreductase (rxn03333_c), EC 1.1.1.1
   NAD + 3,4-Dihydroxyphenylethyleneglycol ⇌ NADH + H+ + 3,4-Dihydroxymandelaldehyde  (cytosol)
   Genes: 1421011_._4_._peg_._1236 or 1421011_._4_._peg_._407

Genes: 1421011_._4_._peg_._428, 1421011_._4_._peg_._504, 1421011_._4_._peg_._1236, 1421011_._4_._peg_._407